One subsystem of KBase model GCF_000233915.3, a genome-scale metabolic model of Pseudoxanthomonas spadix BD-a59: 7 reactions and 14 genes.
The model file names no subsystems; reactions are grouped by the subsystem or pathway that their identifiers have in BiGG, VMH, KEGG or MetaCyc, so a group may be only a fragment of its pathway.

1. Cadmium-translocating P-type ATPase, EC 3.6.3.3, 3.6.3.46, 3.A.3.-.-
   H2O [cytosol] + ATP [cytosol] + Cd2+ [cytosol] → ADP [cytosol] + Phosphate [cytosol] + H+ [cytosol] + Cd2+ [extracellular space]
   Genes: DSC_RS12135 and DSC_RS02750 and DSC_RS02835 and DSC_RS03265 and DSC_RS02655

2. iron (II) transport via ABC system
   H2O [cytosol] + ATP [cytosol] + Fe2+ [extracellular space] → ADP [cytosol] + Phosphate [cytosol] + H+ [cytosol] + Fe2+ [cytosol]
   Genes: DSC_RS08605

3. phosphate-transporting ATPase, EC 3.6.3.27, 3.A.1.7.-, 7.3.2.1
   H2O [cytosol] + ATP [cytosol] + Phosphate [extracellular space] ⇌ ADP [cytosol] + 2 Phosphate [cytosol] + H+ [cytosol]
   Genes: DSC_RS09865 and DSC_RS09870 and DSC_RS09875 and DSC_RS09860

4. sulfate-transporting ATPase, EC 3.6.3.25
   H2O [cytosol] + ATP [cytosol] + Sulfate [extracellular space] → ADP [cytosol] + Phosphate [cytosol] + Sulfate [cytosol] + H+ [cytosol]
   Genes: DSC_RS11490 and DSC_RS11485 and DSC_RS11495 and DSC_RS11500

5. ATP phosphohydrolase (ferric-ion-transporting), EC 3.6.3.30, 7.2.2.e
   H2O [cytosol] + ATP [cytosol] + fe3 [extracellular space] → ADP [cytosol] + Phosphate [cytosol] + H+ [cytosol] + fe3 [cytosol]

6. Mercury (Hg+2) ABC transporter
   H2O [cytosol] + ATP [cytosol] + Hg2+ [cytosol] → ADP [cytosol] + Phosphate [cytosol] + H+ [cytosol] + Hg2+ [extracellular space]
   Genes: DSC_RS12135 and DSC_RS02750 and DSC_RS02835 and DSC_RS03265 and DSC_RS02655

7. thiosulfate transport via ABC system, EC 3.6.3.25, 7.3.2.d
   H2O [cytosol] + ATP [cytosol] + H2S2O3 [extracellular space] → ADP [cytosol] + Phosphate [cytosol] + H+ [cytosol] + H2S2O3 [cytosol]
   Genes: DSC_RS11500 or DSC_RS11485

Genes: DSC_RS12135, DSC_RS02750, DSC_RS02835, DSC_RS03265, DSC_RS02655, DSC_RS08605, DSC_RS09865, DSC_RS09870, DSC_RS09875, DSC_RS09860, DSC_RS11490, DSC_RS11485, DSC_RS11495, DSC_RS11500

Subsystem: Inorganic Ion Transport and Metabolism